One subsystem of AGORA2 Cutibacterium acnes 6609, a genome-scale metabolic model of Cutibacterium acnes 6609, version 2.01: 160 reactions and 64 genes (part 1 of 2).

1. 2-Acyl-1-(1-alkenyl)-sn-glycero-3-phosphate hydrolase
   2-Acyl-1-(1-Alkenyl)-Sn-Glycero-3-Phosphate + H2O <=> 1-Alkenyl-2-acylglycerol + 2 H+ + phosphate  (cytosol)
   Genes: WP_032496525.1

2. CDPcholine:1-alkenyl-2-acylglycerol cholinephosphotransferase
   1-Alkenyl-2-acylglycerol + CDPcholine <=> Choline plasmalogen + CMP + H+  (cytosol)
   Genes: WP_002518761.1

3. 1-tetradecanoyl-sn-glycerol 3-phosphate O-acyltransferase (n-C12:0), EC 2.3.1.51
   1-acyl-sn-glycerol 3-phosphate(2-) + Dodecanoyl-ACP (n-C12:0ACP) => acyl carrier protein + 1,2-didodecanoyl-sn-glycerol 3-phosphate  (cytosol)
   Genes: WP_002516470.1 or WP_002530950.1 or TIB1ST10_RS03710 or WP_002515343.1 or TIB1ST10_RS06885 or WP_002517791.1 or TIB1ST10_RS11335

4. 2-methylbutanoyl-CoA[acyl-carrier-protein] transferase, EC 2.3.1.180
   2-methylbutanoyl-CoA(4-) + acyl carrier protein <=> 2-methylbutanoyl-ACP,2-methylbutyryl-ACP + CoA  (cytosol)
   Genes: TIB1ST10_RS04965

5. 14-methyl-hexa-decanoyl-ACP[acyl-carrier-protein] transferase, EC 2.3.1.180
   14-methyl-hexa-decanoyl-ACP + CoA <=> acyl carrier protein + fa12coa,Anteiso-C17:0 CoA Anteisoheptadecanoyl-CoA  (cytosol)
   Genes: TIB1ST10_RS04965

6. 12-methyl-tetra-decanoyl-ACP[acyl-carrier-protein] transferase, EC 2.3.1.180
   12-methyl-tetra-decanoyl-ACP + CoA <=> acyl carrier protein + fa4coa,Anteiso-C15:0 CoA Anteisopentadecanoyl-CoA  (cytosol)
   Genes: TIB1ST10_RS04965

7. 2-methylpropionyl-CoA[acyl-carrier-protein] transferase, EC 2.3.1.180
   acyl carrier protein + isobutyryl-CoA(4-) <=> 2-methylpropionyl-ACP,isobutyryl-ACP + CoA  (cytosol)
   Genes: TIB1ST10_RS04965

8. 14-methyl-pentadecanoyl-ACP[acyl-carrier-protein] transferase, EC 2.3.1.180
   14-methyl-pentadecanoyl-ACP + CoA <=> acyl carrier protein + fa6coa,Iso-C16:0 CoA Isohexadecanoyl-CoA  (cytosol)
   Genes: TIB1ST10_RS04965

9. 15-methyl-hexa-decanoyl-ACP[acyl-carrier-protein] transferase, EC 2.3.1.180
   15-methyl-hexa-decanoyl-ACP + CoA <=> acyl carrier protein + fa11coa, Iso-C17:0 CoA Isoheptadecanoyl-CoA  (cytosol)
   Genes: TIB1ST10_RS04965

10. 13-methyl-tetra-decanoyl-ACP[acyl-carrier-protein] transferase, EC 2.3.1.180
   13-methyl-tetra-decanoyl-ACP + CoA <=> acyl carrier protein + fa3coa,Iso-C15:0 CoA Isopentadecanoyl-CoA  (cytosol)
   Genes: TIB1ST10_RS04965

11. 12-methyl-tridecanoyl-ACP[acyl-carrier-protein] transferase, EC 2.3.1.180
   12-methyl-tridecanoyl-ACP + CoA <=> acyl carrier protein + fa1coa,Iso-C14:0 CoA Isotetradecanoyl-CoA  (cytosol)
   Genes: TIB1ST10_RS04965

12. 3-methylbutanoyl-CoA[acyl-carrier-protein] transferase, EC 2.3.1.180
   acyl carrier protein + Isovaleryl-CoA <=> 3-methylbutanoyl-ACP,isovaleryl-ACP + CoA  (cytosol)
   Genes: TIB1ST10_RS04965

13. hexadecanoyl-ACP[acyl-carrier-protein] transferase, EC 2.3.1.180
   CoA + Palmitoyl-ACP (n-C16:0ACP) <=> acyl carrier protein + Palmitoyl-CoA (n-C16:0CoA)  (cytosol)
   Genes: TIB1ST10_RS04965

14. stearyl-ACP[acyl-carrier-protein] transferase, EC 2.3.1.180
   CoA + Octadecanoyl-ACP (n-C18:0ACP) <=> acyl carrier protein + Stearoyl-CoA (n-C18:0CoA)  (cytosol)
   Genes: TIB1ST10_RS04965

15. tetradecanoyl-ACP[acyl-carrier-protein] transferase, EC 2.3.1.180
   CoA + Myristoyl-ACP (n-C14:0ACP) <=> acyl carrier protein + Tetradecanoyl-CoA (n-C14:0CoA)  (cytosol)
   Genes: TIB1ST10_RS04965

16. myristoyl-1-acylglycerol-3-phosphate O-acyltransferase, EC 2.3.1.51
   1-tetradecanoyl-sn-glycerol 3-phosphate + Tetradecanoyl-CoA (n-C14:0CoA) => CoA + 1,2-ditetradecanoyl-sn-glycerol 3-phosphate  (cytosol)
   Genes: WP_002530950.1 or WP_002516470.1 or TIB1ST10_RS03710 or WP_002515343.1 or TIB1ST10_RS06885 or WP_002517791.1 or TIB1ST10_RS11335

17. CDP-diacylglycerol synthetase (n-C14:0), EC 2.7.7.41
   CTP + H+ + 1,2-ditetradecanoyl-sn-glycerol 3-phosphate => CDP-1,2-ditetradecanoylglycerol + Diphosphate  (cytosol)
   Genes: WP_002516978.1 or TIB1ST10_RS07690

18. Phosphatidylglycerol synthase (n-C14:0), EC 2.7.8.5
   CDP-1,2-ditetradecanoylglycerol + Glycerol 3-phosphate => CMP + H+ + Phosphatidylglycerophosphate (ditetradecanoyl, n-C14:0)  (cytosol)
   Genes: WP_002517845.1 or WP_002513638.1 or WP_002518986.1 or TIB1ST10_RS05075 or TIB1ST10_RS05445 or TIB1ST10_RS05450

19. stearoyl-1-acylglycerol-3-phosphate O-acyltransferase, EC 2.3.1.51
   1-octadecanoyl-sn-glycerol 3-phosphate + Stearoyl-CoA (n-C18:0CoA) => CoA + 1,2-dioctadecanoyl-sn-glycerol 3-phosphate  (cytosol)
   Genes: WP_002517791.1 or WP_002515343.1 or TIB1ST10_RS06885 or TIB1ST10_RS11335 or WP_002530950.1 or WP_002516470.1 or TIB1ST10_RS03710

20. CDP-diacylglycerol synthetase (n-C18:0), EC 2.7.7.41
   CTP + H+ + 1,2-dioctadecanoyl-sn-glycerol 3-phosphate => CDP-1,2-dioctadecanoylglycerol + Diphosphate  (cytosol)
   Genes: TIB1ST10_RS07690 or WP_002516978.1

21. Phosphatidylglycerol synthase (n-C18:0), EC 2.7.8.5
   CDP-1,2-dioctadecanoylglycerol + Glycerol 3-phosphate => CMP + H+ + Phosphatidylglycerophosphate (dioctadecanoyl, n-C18:0)  (cytosol)
   Genes: WP_002517845.1 or WP_002518986.1 or WP_002513638.1 or TIB1ST10_RS05075 or TIB1ST10_RS05445 or TIB1ST10_RS05450

22. phosphatidylglycerol phosphate phosphatase (n-C18:0), EC 3.1.3.27
   H2O + Phosphatidylglycerophosphate (dioctadecanoyl, n-C18:0) => Phosphatidylglycerol (dioctadecanoyl, n-C18:0) + phosphate  (cytosol)

23. stearoyl-cardiolipin synthase, EC 2.7.8.-
   2 Phosphatidylglycerol (dioctadecanoyl, n-C18:0) <=> cardiolipin (tetraoctadecanoyl, n-C18:0) + Glycerol  (cytosol)
   Genes: TIB1ST10_RS08920

24. myristoyl-cardiolipin synthase, EC 2.7.8.-
   2 Phosphatidylglycerol (ditetradecanoyl, n-C14:0) <=> cardiolipin (tetratetradecanoyl, n-C14:0) + Glycerol  (cytosol)
   Genes: TIB1ST10_RS08920

25. palmitoyl-cardiolipin synthase, EC 2.7.8.-
   2 Phosphatidylglycerol (dihexadecanoyl, n-C16:0) <=> cardiolipin (tetrahexadecanoyl, n-C16:0) + Glycerol  (cytosol)
   Genes: TIB1ST10_RS08920

26. anteisopentadecanoyl-cardiolipin synthase, EC 2.7.8.-
   2 Phosphatidylglycerol (12-methyl-tetradecanoyl, anteiso-C15) <=> cardiolipin (12-methyl-tetradecanoyl, anteiso-C15) + Glycerol  (cytosol)
   Genes: TIB1ST10_RS08920

27. anteisoheptadecanoyl-cardiolipin synthase, EC 2.7.8.-
   2 Phosphatidylglycerol (14-methyl-hexadecanoyl, anteiso-C17) <=> cardiolipin (14-methyl-hexadecanoyl, anteiso-C17) + Glycerol  (cytosol)
   Genes: TIB1ST10_RS08920

28. isotetradecanoyl-cardiolipin synthase, EC 2.7.8.-
   2 Phosphatidylglycerol (12-methyltridecanoyl, iso-C14) <=> cardiolipin (12-methyl-tridecanoyl, iso-C14) + Glycerol  (cytosol)
   Genes: TIB1ST10_RS08920

29. isopentadecanoyl-cardiolipin synthase, EC 2.7.8.-
   2 Phosphatidylglycerol (13-methyltetradecanoyl, iso-C15) <=> cardiolipin (13-methyl-tetradecanoyl, iso-C15) + Glycerol  (cytosol)
   Genes: TIB1ST10_RS08920

30. isohexadecanoyl-cardiolipin synthase, EC 2.7.8.-
   2 Phosphatidylglycerol (14-methylpentadecanoyl, iso-C16) <=> cardiolipin (14-methyl-pentadecanoyl, iso-C16) + Glycerol  (cytosol)
   Genes: TIB1ST10_RS08920

31. isoheptadecanoyl-cardiolipin synthase, EC 2.7.8.-
   2 Phosphatidylglycerol (15-methyl-hexadecanoyl, iso-C17) <=> cardiolipin (15-methyl-hexadecanoyl, iso-C17) + Glycerol  (cytosol)
   Genes: TIB1ST10_RS08920

32. Glycerol Kinase, EC 2.7.1.30
   ATP + Glycerol => ADP + Glycerol 3-phosphate + H+  (cytosol)
   Genes: WP_002515920.1 or TIB1ST10_RS11660

33. glycerol-3-phosphate acyltransferase (C18:0), EC 2.3.1.15
   Glycerol 3-phosphate + Octadecanoyl-ACP (n-C18:0ACP) => 1-octadecanoyl-sn-glycerol 3-phosphate + acyl carrier protein  (cytosol)

34. 1-octadecanoyl-sn-glycerol 3-phosphate O-acyltransferase (n-C18:0), EC 2.3.1.51
   1-octadecanoyl-sn-glycerol 3-phosphate + Octadecanoyl-ACP (n-C18:0ACP) => acyl carrier protein + 1,2-dioctadecanoyl-sn-glycerol 3-phosphate  (cytosol)
   Genes: WP_002530950.1 or WP_002516470.1 or TIB1ST10_RS03710 or TIB1ST10_RS11335 or WP_002517791.1 or WP_002515343.1 or TIB1ST10_RS06885

35. Phosphatidate phosphatase (n-C18:0), EC 3.1.3.4
   H2O + 1,2-dioctadecanoyl-sn-glycerol 3-phosphate => 1,2-Diacyl-sn-glycerol (dioctadecanoyl, n-C18:0) + phosphate  (cytosol)

36. diacylglycerol kinase (n-C18:0), EC 2.7.1.107
   1,2-Diacyl-sn-glycerol (dioctadecanoyl, n-C18:0) + ATP => ADP + H+ + 1,2-dioctadecanoyl-sn-glycerol 3-phosphate  (cytosol)
   Genes: WP_002515033.1 or WP_002522165.1

37. Lysophospholipase L1 (2-acylglycerophosphotidate, n-C18:0), EC 3.1.1.5
   1-octadecanoyl-sn-glycerol 3-phosphate + H2O => Glycerol 3-phosphate + H+ + octadecanoate (n-C18:0)  (cytosol)
   Genes: (TIB1ST10_RS12285 or WP_002514573.1 or WP_002515422.1 or WP_002531119.1 or TIB1ST10_RS09925) or (TIB1ST10_RS07225 or TIB1ST10_RS10805)

38. anteisoheptadecanoyl-glycerol-3-phosphate O-acyltransferase, EC 2.3.1.15
   fa12coa,Anteiso-C17:0 CoA Anteisoheptadecanoyl-CoA + Glycerol 3-phosphate => 1-anteisoheptadecanoyl-sn-glycerol 3-phosphate (14-methyl-hexadecanoyl, anteiso-C17) + CoA  (cytosol)

39. anteisoheptadecanoyl-1-acylglycerol-3-phosphate O-acyltransferase, EC 2.3.1.51
   1-anteisoheptadecanoyl-sn-glycerol 3-phosphate (14-methyl-hexadecanoyl, anteiso-C17) + fa12coa,Anteiso-C17:0 CoA Anteisoheptadecanoyl-CoA => CoA + 1,2-dianteisoheptadecanoyl-sn-glycerol 3-phosphate (14-methyl-hexadecanoyl, anteiso-C17)  (cytosol)
   Genes: WP_002515343.1 or TIB1ST10_RS06885 or WP_002517791.1 or TIB1ST10_RS11335 or WP_002516470.1 or TIB1ST10_RS03710 or WP_002530950.1

40. anteisoheptadecanoyl-phosphatidate cytidylyltransferase, EC 2.7.7.41
   CTP + H+ + 1,2-dianteisoheptadecanoyl-sn-glycerol 3-phosphate (14-methyl-hexadecanoyl, anteiso-C17) => CDP-1,2-dianteisoheptadecanoylglycerol (14-methyl-hexadecanoyl, anteiso-C17) + Diphosphate  (cytosol)
   Genes: WP_002516978.1 or TIB1ST10_RS07690

41. anteisoheptadecanoyl-CDPdiacylglycerolsn-glycerol-3-phosphate 3-phosphatidyltransferase, EC 2.7.8.5
   CDP-1,2-dianteisoheptadecanoylglycerol (14-methyl-hexadecanoyl, anteiso-C17) + Glycerol 3-phosphate => CMP + H+ + Phosphatidylglycerophosphate (14-methyl-hexadecanoyl, anteiso-C17)  (cytosol)
   Genes: WP_002517845.1 or WP_002518986.1 or WP_002513638.1 or TIB1ST10_RS05075 or TIB1ST10_RS05445 or TIB1ST10_RS05450

42. anteisoheptadecanoyl-Phosphatidylglycerophosphate phosphohydrolase, EC 3.1.3.27
   H2O + Phosphatidylglycerophosphate (14-methyl-hexadecanoyl, anteiso-C17) => Phosphatidylglycerol (14-methyl-hexadecanoyl, anteiso-C17) + phosphate  (cytosol)

43. anteisoheptadecanoyl-CDPdiacylglycerol-serine O-phosphatidyltransferase, EC 2.7.8.8
   CDP-1,2-dianteisoheptadecanoylglycerol (14-methyl-hexadecanoyl, anteiso-C17) + L-serine => CMP + H+ + Phosphatidylserine (14-methyl-hexadecanoyl, anteiso-C17)  (cytosol)

44. anteisoheptadecanoyl-phosphatidylserine decarboxylase, EC 4.1.1.65
   H+ + Phosphatidylserine (14-methyl-hexadecanoyl, anteiso-C17) => CO2 + Phosphatidylethanolamine (14-methyl-hexadecanoyl, anteiso-C17)  (cytosol)

45. anteisoheptadecanoyl-phosphatidic acid phosphatase, EC 3.1.3.4
   H2O + 1,2-dianteisoheptadecanoyl-sn-glycerol 3-phosphate (14-methyl-hexadecanoyl, anteiso-C17) => 1,2-Dianteisoheptadecanoyl-sn-glycerol + phosphate  (cytosol)

46. anteisoheptadecanoyl-UDP-glucosyltransferase (monoglucosyl)
   1,2-Dianteisoheptadecanoyl-sn-glycerol + UDPglucose <=> H+ + Monoglucosyl-1,2 dianteisoheptadecanoylglycerol + UDP  (cytosol)

47. anteisoheptadecanoyl-UDP-glucosyltransferase (diglucosyl)
   Monoglucosyl-1,2 dianteisoheptadecanoylglycerol + UDPglucose <=> Diglucosyl-1,2 dianteisoheptadecanoylglycerol + H+ + UDP  (cytosol)

48. anteisoheptadecanoyl-Diacylglycerol kinase, EC 2.7.1.107
   1,2-Dianteisoheptadecanoyl-sn-glycerol + ATP => ADP + H+ + 1,2-dianteisoheptadecanoyl-sn-glycerol 3-phosphate (14-methyl-hexadecanoyl, anteiso-C17)  (cytosol)
   Genes: WP_002515033.1 or WP_002522165.1

49. isoheptadecanoyl-glycerol-3-phosphate O-acyltransferase, EC 2.3.1.15
   Glycerol 3-phosphate + fa11coa, Iso-C17:0 CoA Isoheptadecanoyl-CoA => 1-isoheptadecanoyl-sn-glycerol 3-phosphate (15-methyl-hexadecanoyl, iso-C17) + CoA  (cytosol)

50. isoheptadecanoyl-1-acylglycerol-3-phosphate O-acyltransferase, EC 2.3.1.51
   1-isoheptadecanoyl-sn-glycerol 3-phosphate (15-methyl-hexadecanoyl, iso-C17) + fa11coa, Iso-C17:0 CoA Isoheptadecanoyl-CoA => CoA + 1,2-diisoheptadecanoyl-sn-glycerol 3-phosphate (15-methyl-hexadecanoyl, iso-C17)  (cytosol)
   Genes: WP_002530950.1 or WP_002516470.1 or TIB1ST10_RS03710 or WP_002517791.1 or TIB1ST10_RS06885 or WP_002515343.1 or TIB1ST10_RS11335

51. isoheptadecanoyl-phosphatidate cytidylyltransferase, EC 2.7.7.41
   CTP + H+ + 1,2-diisoheptadecanoyl-sn-glycerol 3-phosphate (15-methyl-hexadecanoyl, iso-C17) => CDP-1,2-diisoheptadecanoylglycerol (15-methyl-hexadecanoyl, iso-C17) + Diphosphate  (cytosol)
   Genes: WP_002516978.1 or TIB1ST10_RS07690

52. isoheptadecanoyl-CDPdiacylglycerolsn-glycerol-3-phosphate 3-phosphatidyltransferase, EC 2.7.8.5
   CDP-1,2-diisoheptadecanoylglycerol (15-methyl-hexadecanoyl, iso-C17) + Glycerol 3-phosphate => CMP + H+ + Phosphatidylglycerophosphate (15-methyl-hexadecanoyl, iso-C17)  (cytosol)
   Genes: WP_002517845.1 or WP_002518986.1 or WP_002513638.1 or TIB1ST10_RS05075 or TIB1ST10_RS05445 or TIB1ST10_RS05450

53. isoheptadecanoyl-Phosphatidylglycerophosphate phosphohydrolase, EC 3.1.3.27
   H2O + Phosphatidylglycerophosphate (15-methyl-hexadecanoyl, iso-C17) => Phosphatidylglycerol (15-methyl-hexadecanoyl, iso-C17) + phosphate  (cytosol)

54. isoheptadecanoyl-CDPdiacylglycerol-serine O-phosphatidyltransferase, EC 2.7.8.8
   CDP-1,2-diisoheptadecanoylglycerol (15-methyl-hexadecanoyl, iso-C17) + L-serine => CMP + H+ + Phosphatidylserine (15-methyl-hexadecanoyl, iso-C17)  (cytosol)

55. isoheptadecanoyl-phosphatidylserine decarboxylase, EC 4.1.1.65
   H+ + Phosphatidylserine (15-methyl-hexadecanoyl, iso-C17) => CO2 + Phosphatidylethanolamine (15-methyl-hexadecanoyl, iso-C17)  (cytosol)

56. isoheptadecanoyl-phosphatidic acid phosphatase, EC 3.1.3.4
   H2O + 1,2-diisoheptadecanoyl-sn-glycerol 3-phosphate (15-methyl-hexadecanoyl, iso-C17) => 1,2-Diisoheptadecanoyl-sn-glycerol + phosphate  (cytosol)

57. isoheptadecanoyl-Diacylglycerol kinase, EC 2.7.1.107
   1,2-Diisoheptadecanoyl-sn-glycerol + ATP => ADP + H+ + 1,2-diisoheptadecanoyl-sn-glycerol 3-phosphate (15-methyl-hexadecanoyl, iso-C17)  (cytosol)
   Genes: WP_002522165.1 or WP_002515033.1

58. glycerol-3-phosphate cytidylyltransferase, EC 2.7.7.39
   CTP + Glycerol 3-phosphate + H+ => CDPglycerol + Diphosphate  (cytosol)

59. Glycerol-3-Phosphate Dehydrogenase (NAD), EC 1.1.1.94
   Glycerol 3-phosphate + NAD+ <=> Dihydroxyacetone phosphate + H+ + NADH  (cytosol)

60. Alkaline Phosphatase, EC 3.1.3.1
   Dihydroxyacetone phosphate + H2O => glycerone + phosphate  (cytosol)
   Genes: WP_002512860.1 or WP_002524882.1 or WP_002530851.1 or WP_002515940.1

61. dihydroxyacetone kinase, EC 2.7.1.29
   ATP + glycerone => ADP + Dihydroxyacetone phosphate + H+  (cytosol)
   Genes: TIB1ST10_RS03200

62. glycerol-3-phosphate dehydrogenase (ubiquinone-8), EC 1.1.99.5
   Glycerol 3-phosphate + Ubiquinone-8 => Dihydroxyacetone phosphate + Ubiquinol-8  (cytosol)
   Genes: WP_002530895.1

63. glycerol-3-phosphate dehydrogenase (menaquinone-8), EC 1.1.99.5
   Glycerol 3-phosphate + Menaquinone 8 => Dihydroxyacetone phosphate + Menaquinol 8  (cytosol)
   Genes: (TIB1ST10_RS11390 or WP_002516442.1) and TIB1ST10_RS11395

64. glycerol-3-phosphate dehydrogenase (demethylmenaquinone-8), EC 1.1.99.5
   2-Demethylmenaquinone 8 + Glycerol 3-phosphate => 2-Demethylmenaquinol 8 + Dihydroxyacetone phosphate  (cytosol)
   Genes: TIB1ST10_RS11395 and (TIB1ST10_RS11390 or WP_002516442.1)

65. glycerol 3 phosphate dehydrogenase FAD irreversible
   FAD + Glycerol 3-phosphate => Dihydroxyacetone phosphate + FADH2  (cytosol)
   Genes: (WP_002516442.1 or TIB1ST10_RS11390) or TIB1ST10_RS11395 or WP_002530895.1

66. Phosphatidylglycerol synthase (n-C12:0), EC 2.7.8.5
   CDP-1,2-didodecanoylglycerol + Glycerol 3-phosphate => CMP + H+ + Phosphatidylglycerophosphate (didodecanoyl, n-C12:0)  (cytosol)
   Genes: WP_002517845.1 or WP_002518986.1 or WP_002513638.1 or TIB1ST10_RS05075 or TIB1ST10_RS05445 or TIB1ST10_RS05450

67. Phosphatidylglycerol synthase (n-C14:1), EC 2.7.8.5
   CDP-1,2-ditetradec-7-enoylglycerol + Glycerol 3-phosphate => CMP + H+ + Phosphatidylglycerophosphate (ditetradec-7-enoyl, n-C14:1)  (cytosol)
   Genes: TIB1ST10_RS05445 or TIB1ST10_RS05450 or WP_002517845.1 or WP_002518986.1 or WP_002513638.1 or TIB1ST10_RS05075

68. Phosphatidylglycerol synthase (n-C16:0), EC 2.7.8.5
   CDP-1,2-dihexadecanoylglycerol + Glycerol 3-phosphate => CMP + H+ + Phosphatidylglycerophosphate (dihexadecanoyl, n-C16:0)  (cytosol)
   Genes: TIB1ST10_RS05445 or TIB1ST10_RS05450 or WP_002517845.1 or TIB1ST10_RS05075 or WP_002518986.1 or WP_002513638.1

69. Phosphatidylglycerol synthase (n-C16:1), EC 2.7.8.5
   CDP-1,2-dihexadec-9-enoylglycerol + Glycerol 3-phosphate => CMP + H+ + Phosphatidylglycerophosphate (dihexadec-9-enoyl, n-C16:1)  (cytosol)
   Genes: TIB1ST10_RS05445 or TIB1ST10_RS05450 or WP_002517845.1 or TIB1ST10_RS05075 or WP_002518986.1 or WP_002513638.1

70. Phosphatidylglycerol synthase (n-C18:1), EC 2.7.8.5
   CDP-1,2-dioctadec-11-enoylglycerol + Glycerol 3-phosphate => CMP + H+ + Phosphatidylglycerophosphate (dioctadec-11-enoyl, n-C18:1)  (cytosol)
   Genes: TIB1ST10_RS05445 or TIB1ST10_RS05450 or WP_002517845.1 or TIB1ST10_RS05075 or WP_002518986.1 or WP_002513638.1

71. anteisopentadecanoyl-CDPdiacylglycerolsn-glycerol-3-phosphate 3-phosphatidyltransferase, EC 2.7.8.5
   CDP-1,2-dianteisopentadecanoylglycerol (12-methyl-tetradecanoyl, anteiso-C15) + Glycerol 3-phosphate => CMP + H+ + Phosphatidylglycerophosphate (12-methyl-tetradecanoyl, anteiso-C15)  (cytosol)
   Genes: WP_002517845.1 or TIB1ST10_RS05075 or WP_002518986.1 or WP_002513638.1 or TIB1ST10_RS05445 or TIB1ST10_RS05450

72. isotetradecanoyl-CDPdiacylglycerolsn-glycerol-3-phosphate 3-phosphatidyltransferase, EC 2.7.8.5
   CDP-1,2-diisotetradecanoylglycerol (12-methyl-tridecanoyl, iso-C14) + Glycerol 3-phosphate => CMP + H+ + Phosphatidylglycerophosphate (12-methyltridecanoyl, iso-C14)  (cytosol)
   Genes: TIB1ST10_RS05445 or TIB1ST10_RS05450 or WP_002517845.1 or WP_002518986.1 or WP_002513638.1 or TIB1ST10_RS05075

73. isopentadecanoyl-CDPdiacylglycerolsn-glycerol-3-phosphate 3-phosphatidyltransferase, EC 2.7.8.5
   CDP-1,2-diisopentadecanoylglycerol (13-methyl-tetradecanoyl, iso-C15) + Glycerol 3-phosphate => CMP + H+ + Phosphatidylglycerophosphate (13-methyltetradecanoyl, iso-C15)  (cytosol)
   Genes: WP_002513638.1 or WP_002518986.1 or TIB1ST10_RS05075 or WP_002517845.1 or TIB1ST10_RS05450 or TIB1ST10_RS05445

74. isohexadecanoyl-CDPdiacylglycerolsn-glycerol-3-phosphate 3-phosphatidyltransferase, EC 2.7.8.5
   CDP-1,2-diisohexadecanoylglycerol (14-methyl-pentadecanoyl, iso-C16) + Glycerol 3-phosphate => CMP + H+ + Phosphatidylglycerophosphate (14-methylpentadecanoyl, iso-C16)  (cytosol)
   Genes: TIB1ST10_RS05075 or WP_002518986.1 or WP_002513638.1 or WP_002517845.1 or TIB1ST10_RS05450 or TIB1ST10_RS05445

75. Phosphatidylserine syntase (n-C18:0), EC 2.7.8.8
   CDP-1,2-dioctadecanoylglycerol + L-serine => CMP + H+ + phosphatidylserine (dioctadecanoyl, n-C18:0)  (cytosol)

76. Phosphatidylserine decarboxylase (n-C18:0), EC 4.1.1.65
   H+ + phosphatidylserine (dioctadecanoyl, n-C18:0) => CO2 + phosphatidylethanolamine (dioctadecanoyl, n-C18:0)  (cytosol)

77. palmitoyl-1-acylglycerol-3-phosphate O-acyltransferase, EC 2.3.1.51
   1-hexadecanoyl-sn-glycerol 3-phosphate + Palmitoyl-CoA (n-C16:0CoA) => CoA + 1,2-dihexadecanoyl-sn-glycerol 3-phosphate  (cytosol)
   Genes: WP_002517791.1 or WP_002515343.1 or TIB1ST10_RS06885 or TIB1ST10_RS11335 or TIB1ST10_RS03710 or WP_002516470.1 or WP_002530950.1

78. CDP-diacylglycerol synthetase (n-C16:0), EC 2.7.7.41
   CTP + H+ + 1,2-dihexadecanoyl-sn-glycerol 3-phosphate => CDP-1,2-dihexadecanoylglycerol + Diphosphate  (cytosol)
   Genes: WP_002516978.1 or TIB1ST10_RS07690

79. isotetradecanoyl-1-acylglycerol-3-phosphate O-acyltransferase, EC 2.3.1.51
   1-isotetradecanoyl-sn-glycerol 3-phosphate (12-methyl-tridecanoyl, iso-C14) + fa1coa,Iso-C14:0 CoA Isotetradecanoyl-CoA => CoA + H+ + 1,2-diisotetradecanoyl-sn-glycerol 3-phosphate (12-methyl-tridecanoyl, iso-C14)  (cytosol)
   Genes: TIB1ST10_RS11335 or WP_002515343.1 or TIB1ST10_RS06885 or WP_002517791.1 or WP_002516470.1 or WP_002530950.1 or TIB1ST10_RS03710

80. isotetradecanoyl-phosphatidate cytidylyltransferase, EC 2.7.7.41
   CTP + H+ + 1,2-diisotetradecanoyl-sn-glycerol 3-phosphate (12-methyl-tridecanoyl, iso-C14) => CDP-1,2-diisotetradecanoylglycerol (12-methyl-tridecanoyl, iso-C14) + Diphosphate  (cytosol)
   Genes: WP_002516978.1 or TIB1ST10_RS07690

81. isopentadecanoyl-1-acylglycerol-3-phosphate O-acyltransferase, EC 2.3.1.51
   1-isopentadecanoyl-sn-glycerol 3-phosphate (13-methyl-tetradecanoyl, iso-C15) + fa3coa,Iso-C15:0 CoA Isopentadecanoyl-CoA => CoA + H+ + 1,2-diisopentadecanoyl-sn-glycerol 3-phosphate (13-methyl-tetradecanoyl, iso-C15)  (cytosol)
   Genes: TIB1ST10_RS11335 or TIB1ST10_RS06885 or WP_002515343.1 or WP_002517791.1 or TIB1ST10_RS03710 or WP_002516470.1 or WP_002530950.1

82. isopentadecanoyl-phosphatidate cytidylyltransferase, EC 2.7.7.41
   CTP + H+ + 1,2-diisopentadecanoyl-sn-glycerol 3-phosphate (13-methyl-tetradecanoyl, iso-C15) => CDP-1,2-diisopentadecanoylglycerol (13-methyl-tetradecanoyl, iso-C15) + Diphosphate  (cytosol)
   Genes: WP_002516978.1 or TIB1ST10_RS07690

83. isohexadecanoyl-1-acylglycerol-3-phosphate O-acyltransferase, EC 2.3.1.51
   1-isohexadecanoyl-sn-glycerol 3-phosphate (14-methyl-pentadecanoyl, iso-C16) + fa6coa,Iso-C16:0 CoA Isohexadecanoyl-CoA => CoA + H+ + 1,2-diisohexadecanoyl-sn-glycerol 3-phosphate (14-methyl-pentadecanoyl, iso-C16)  (cytosol)
   Genes: TIB1ST10_RS03710 or WP_002516470.1 or WP_002530950.1 or TIB1ST10_RS06885 or WP_002515343.1 or WP_002517791.1 or TIB1ST10_RS11335

84. isohexadecanoyl-phosphatidate cytidylyltransferase, EC 2.7.7.41
   CTP + H+ + 1,2-diisohexadecanoyl-sn-glycerol 3-phosphate (14-methyl-pentadecanoyl, iso-C16) => CDP-1,2-diisohexadecanoylglycerol (14-methyl-pentadecanoyl, iso-C16) + Diphosphate  (cytosol)
   Genes: TIB1ST10_RS07690 or WP_002516978.1

85. anteisopentadecanoyl-1-acylglycerol-3-phosphate O-acyltransferase, EC 2.3.1.51
   1-anteisopentadecanoyl-sn-glycerol 3-phosphate (12-methyl-tetradecanoyl, anteiso-C15) + fa4coa,Anteiso-C15:0 CoA Anteisopentadecanoyl-CoA => CoA + H+ + 1,2-dianteisopentadecanoyl-sn-glycerol 3-phosphate (12-methyl-tetradecanoyl, anteiso-C15)  (cytosol)
   Genes: TIB1ST10_RS06885 or WP_002515343.1 or WP_002517791.1 or TIB1ST10_RS11335 or WP_002530950.1 or WP_002516470.1 or TIB1ST10_RS03710

86. anteisopentadecanoyl-phosphatidate cytidylyltransferase, EC 2.7.7.41
   CTP + H+ + 1,2-dianteisopentadecanoyl-sn-glycerol 3-phosphate (12-methyl-tetradecanoyl, anteiso-C15) => CDP-1,2-dianteisopentadecanoylglycerol (12-methyl-tetradecanoyl, anteiso-C15) + Diphosphate  (cytosol)
   Genes: TIB1ST10_RS07690 or WP_002516978.1

Subsystem: Glycerophospholipid metabolism